Pathway: Steroid degradation - Marinobacter sp. CP1
KEGG pathway mari00984
Organism: Marinobacter sp. CP1 (Prokaryotes > Bacteria > other Gammaproteobacteria > Marinobacter)
Derived from the reference map by orthology, which does not show that the pathway is active here.
Only part of this genome's gene assignments is listed here.
Class: Metabolism > Xenobiotics biodegradation and metabolism

## Reactions
  3-[(3aS,4S,5R,7aS)-5-Hydroxy-7a-methyl-1-oxooctahydro-1H-inden-4-yl]-3-oxopropanoyl-CoA => Acetyl-CoA + (3aS,4S,5R,7aS)-5-Hydroxy-7a-methyl-1-oxooctahydro-1H-indene-4-carboxyl-CoA. 3-[(3aS,4S,5R,7aS)-5-Hydroxy-7a-methyl-1-oxooctahydro-1H-inden-4-yl]-3-oxopropanoyl-CoA + CoA <=> (3aS,4S,5R,7aS)-5-Hydroxy-7a-methyl-1-oxooctahydro-1H-indene-4-carboxyl-CoA + Acetyl-CoA (R13479, EC 2.3.1.16). Catalysed by acetyl-CoA acyltransferase: fadA (ACP86_18575).
  9-Carboxy-6-methyl-3,7-dioxononanoyl-CoA => Acetyl-CoA + 7-Carboxy-4-methyl-5-oxoheptanoyl-CoA. 9-Carboxy-6-methyl-3,7-dioxononanoyl-CoA + CoA <=> 7-Carboxy-4-methyl-5-oxoheptanoyl-CoA + Acetyl-CoA (R13483, EC 2.3.1.16). Catalysed by acetyl-CoA acyltransferase: fadA.
  (25R)-3-Oxocholest-4-en-26-oyl-CoA <=> (25S)-3-Oxocholest-4-en-26-oyl-CoA (R13462, EC 5.1.99.4). Catalysed by alpha-methylacyl-CoA racemase: ACP86_13705, ACP86_16555, ACP86_19425.
  3,24-Dioxocholest-4-en-26-oyl-CoA => Propanoyl-CoA + 3-Oxochol-4-en-24-oyl-CoA. 3,24-Dioxocholest-4-en-26-oyl-CoA + CoA <=> 3-Oxochol-4-en-24-oyl-CoA + Propanoyl-CoA (R13467, EC 2.3.1.16). Catalysed by acetyl-CoA acyltransferase: fadA.
  3,22-Dioxochol-4-en-24-oyl-CoA => Acetyl-CoA + 3-Oxopregnene-20-carboxyl-CoA. 3,22-Dioxochol-4-en-24-oyl-CoA + CoA <=> 3-Oxopregnene-20-carboxyl-CoA + Acetyl-CoA (R13471, EC 2.3.1.16). Catalysed by acetyl-CoA acyltransferase: fadA.
